Sulfur metabolism in an organism or community that the file does not name
Subsystem of 17428 (SBRG/Pseudomonas_putida_GEMs), a genome-scale metabolic model of an organism or community that the file does not name. It holds 9 reactions and 10 genes.
The model file names no subsystems; reactions are grouped by the subsystem or pathway that their identifiers have in BiGG, VMH, KEGG or MetaCyc, so a group may be only a fragment of its pathway.

1. adenosine 5 phosphosulfate reductase (APSR), EC 1.8.4.10
   Adenosine 5'-phosphosulfate + Reduced thioredoxin → AMP + 2 H+ + Sulfite + Oxidized thioredoxin  (cytosol)
   Genes: (PP_2328 and PP_0510) or (PP_2328 and PP_5069) or (PP_2328 and PP_5215)

2. adenosine 5 phosphosulfate reductase (APSR2)
   Adenosine 5'-phosphosulfate + Glutaredoxin (reduced) → AMP + Glutaredoxin (oxidized) + 2 H+ + Sulfite  (cytosol)
   Genes: PP_2328 and PP_5054

3. FMNH2 dependent monooxygenase pentanesulfonate (FDMO5)
   Reduced FMN + O2 + Pentanesulfonate → FMN + H2O + H+ + Pentanal + Sulfite  (cytosol)
   Genes: PP_0238

4. FMNH2 dependent dimethylsulfone monooxygenase (FDMO7)
   Dimethyl sulfone + 2 Reduced FMN + 2 O2 → Formaldehyde + 2 FMN + 2 H2O + H+ + Methanesulfonate  (cytosol)
   Genes: PP_2765

5. Metanesulfonate reductase NADPH2 (MSULR), EC 1.8.2.2
   Methanethiol + 3 H2O + 3 NADP+ ⇌ 4 H+ + Methanesulfonate + 3 NADPH  (cytosol)

6. FMNH2 dependent monooxygenase (FDMOtau)
   Reduced FMN + O2 + Taurine → Aminoacetaldehyde + FMN + H2O + H+ + Sulfite  (cytosol)
   Genes: PP_0238

7. Aminoacetaldehyde oxidation (ALDD31)
   Aminoacetaldehyde + H2O + NAD+ → Glycine + 2 H+ + NADH  (cytosol)

8. Mycothiol synthase (MSHS)
   Acetyl-CoA + Cys-1D-myo-inositol 2-deoxy-D-glucopyranoside → CoA + Mycothiol (reduced)  (cytosol)
   Genes: 31800_01393

9. Sulfite reductase (ferredoxin) (SULR_ferr), EC 1.8.7.1
   6 Reduced ferredoxin + Sulfite → 6 Oxidized ferredoxin + 3 H2O + Hydrogen sulfide + 6 H+  (chloroplast)
   Genes: 12633_01917 or 12633_04951

Genes: PP_2328, PP_0510, PP_5069, PP_5215, PP_5054, PP_0238, PP_2765, 31800_01393, 12633_01917, 12633_04951